Cell wall biosynthesis in Salmonella enterica subsp enterica serovar Newport str SH111077
Subsystem of AGORA2 Salmonella enterica subsp enterica serovar Newport str SH111077, a genome-scale metabolic model of Salmonella enterica subsp enterica serovar Newport str SH111077, version 2.01. It holds 38 reactions and 40 genes.

reaction | equation | compartment | EC | gene rule | PMID
CDPEAS: R07384 | CMP + 2 H+ + Plasmenylethanolamine <-> 1-Alkenyl-2-acylglycerol + CDP-ethanolamine(1-) | cytosol | - | WP_000964138.1 or G206_RS42540 | -
ETHAAL: Ethanolamine ammonia-lyase | Ethanolamine -> Acetaldehyde + Ammonium | cytosol | 4.3.1.7 | (WP_000769990.1 or G206_RS37495) or (WP_000372354.1 or G206_RS37500) or (G206_RS32360 or WP_001750634.1) | -
ETHAP: Ethanolamine phosphorylase | Ethanolamine + phosphate -> (2-Aminoethyl)phosphonate + Hydrogen peroxide | cytosol | 4.99.1.- | G206_RS46155 or G206_RS39500 | -
G1PACT: glucosamine-1-phosphate N-acetyltransferase | Acetyl-CoA + D-Glucosamine 1-phosphate -> N-Acetyl-D-glucosamine 1-phosphate + CoA + H+ | cytosol | 2.3.1.157 | 1275974.3.4439_5_4.peg | -
GLNSP1: glutamine synthetase (uaaAgld) | ATP + Ammonium + Undecaprenyl-diphospho-N-acetylmuramoyl-(N-acetylglucosamine)-L-alanyl-D-glutamyl-L-lysyl-D-alanyl-D-alanine -> ADP + H+ + phosphate + Undecaprenyl-diphospho-N-acetylmuramoyl-(N-acetylglucosamine)-L-alanyl-D-glutaminyl-L-lysyl-D-alanyl-D-alanine | cytosol | 6.3.1.2 | G206_RS42115 | -
HDG3PACT: Hexadecanoyl(palmitoyl)-glycerol-3-phosphate O-acyltransferase | Glycerol 3-phosphate + fa6coa,Iso-C16:0 CoA Isohexadecanoyl-CoA <-> 1-hexadecanoyl-sn-glycerol 3-phosphate + CoA | cytosol | - | (WP_001272784.1 or G206_RS45895) or (G206_RS32560 and G206_RS28410) | -
PGAMT: phosphoglucosamine mutase | D-Glucosamine 1-phosphate <-> D-Glucosamine 6-phosphate | cytosol | 5.4.2.10 | 1275974.3.870_3.peg | -
SGAT: Stearoyl-glycerol-3-phosphate O-acyltransferase | Glycerol 3-phosphate + Stearoyl-CoA (n-C18:0CoA) -> 1-octadecanoyl-sn-glycerol 3-phosphate + CoA | cytosol | - | (WP_001272784.1 or G206_RS45895) or (G206_RS28410 and G206_RS32560) | -
TDG3PACT: Tetradecanoyl-CoA(myristoyl)-glycerol-3-phosphate O-acyltransferase | Glycerol 3-phosphate + Tetradecanoyl-CoA (n-C14:0CoA) <-> 1-tetradecanoyl-sn-glycerol 3-phosphate + CoA | cytosol | - | (WP_001272784.1 or G206_RS45895) or (G206_RS32560 and G206_RS28410) | -
TDPAGTA: dTDP-4-amino-4,6-dideoxy-D-glucose transaminase | dTDP-4-dehydro-6-deoxy-alpha-D-glucose(2-) + L-glutamate -> 2-Oxoglutarate + dTDP-4-amino-4,6-dideoxy-D-galactose | cytosol | 2.6.1.59 | G206_RS44640 | -
TDPADGAT: dTDP-4-amino-4,6-dideoxy-D-glucose acetyltransferase | Acetyl-CoA + dTDP-4-amino-4,6-dideoxy-D-galactose -> CoA + dTDP-4-acetamido-4,6-dideoxy-D-galactose + H+ | cytosol | 2.3.1.210 | G206_RS44635 | -
TDPDRE: DTDP-4-Dehydrorhamnose 3, 5-Epimerase | dTDP-4-dehydro-6-deoxy-alpha-D-glucose(2-) -> dTDP-4-dehydro-6-deoxy-L-mannose(2-) | cytosol | 5.1.3.13 | G206_RS39845 or WP_001533109.1 | -
TECA5S140: myristoyl-lipoteichoic acid synthesis (n=24), linked, N-acetylglucosamine substituted | Myristoyllipoteichoic acid (n=24), linked, unsubstituted + 24 UDP-N-acetyl-alpha-D-glucosamine(2-) <-> 24 H+ + Myristoyllipoteichoic acid (n=24), linked, N-acetyl-D-glucosamine + 24 UDP | cytosol | 2.7.8.- | G206_RS44605 | -
TECA5S160: palmitoyl-lipoteichoic acid synthesis (n=24), linked, N-acetylglucosamine substituted | Palmitoyllipoteichoic acid (n=24), linked, unsubstituted + 24 UDP-N-acetyl-alpha-D-glucosamine(2-) <-> 24 H+ + Palmitoyllipoteichoic acid (n=24), linked, N-acetyl-D-glucosamine + 24 UDP | cytosol | 2.7.8.- | G206_RS44605 | -
TECA5S180: stearoyl-lipoteichoic acid synthesis (n=24), linked, N-acetylglucosamine substituted | Stearoyllipoteichoic acid (n=24), linked, unsubstituted + 24 UDP-N-acetyl-alpha-D-glucosamine(2-) <-> 24 H+ + Stearoyllipoteichoic acid (n=24), linked, N-acetyl-D-glucosamine + 24 UDP | cytosol | 2.7.8.- | G206_RS44605 | -
TECA5SAI15: anteisopentadecanoyl-lipoteichoic acid synthesis (n=24), linked, N-acetylglucosamine substituted | Anteisopentadecanoyllipoteichoic acid (n=24), linked, unsubstituted + 24 UDP-N-acetyl-alpha-D-glucosamine(2-) <-> Anteisopentadecanoyllipoteichoic acid (n=24), linked, N-acetyl-D-glucosamine + 24 H+ + 24 UDP | cytosol | 2.7.8.- | G206_RS44605 | -
TECA5SAI17: anteisoheptadecanoyl-lipoteichoic acid synthesis (n=24), linked, N-acetylglucosamine substituted | Anteisoheptadecanoyllipoteichoic acid (n=24), linked, unsubstituted + 24 UDP-N-acetyl-alpha-D-glucosamine(2-) <-> Anteisoheptadecanoyllipoteichoic acid (n=24), linked, N-acetyl-D-glucosamine + 24 H+ + 24 UDP | cytosol | 2.7.8.- | G206_RS44605 | -
TECA5SI14: isotetradecanoyl-lipoteichoic acid synthesis (n=24), linked, N-acetylglucosamine substituted | Isotetradecanoyllipoteichoic acid (n=24), linked, unsubstituted + 24 UDP-N-acetyl-alpha-D-glucosamine(2-) <-> 24 H+ + Isotetradecanoyllipoteichoic acid (n=24), linked, N-acetyl-D-glucosamine + 24 UDP | cytosol | 2.7.8.- | G206_RS44605 | -
TECA5SI15: isopentadecanoyl-lipoteichoic acid synthesis (n=24), linked, N-acetylglucosamine substituted | Isopentadecanoyllipoteichoic acid (n=24), linked, unsubstituted + 24 UDP-N-acetyl-alpha-D-glucosamine(2-) <-> 24 H+ + Isopentadecanoyllipoteichoic acid (n=24), linked, N-acetyl-D-glucosamine + 24 UDP | cytosol | 2.7.8.- | G206_RS44605 | -
TECA5SI16: isohexadecanoyl-lipoteichoic acid synthesis (n=24), linked, N-acetylglucosamine substituted | Isohexadecanoyllipoteichoic acid (n=24), linked, unsubstituted + 24 UDP-N-acetyl-alpha-D-glucosamine(2-) <-> 24 H+ + Isohexadecanoyllipoteichoic acid (n=24), linked, N-acetyl-D-glucosamine + 24 UDP | cytosol | 2.7.8.- | G206_RS44605 | -
TECA5SI17: isoheptadecanoyl-lipoteichoic acid synthesis (n=24), linked, N-acetylglucosamine substituted | Isoheptadecanoyllipoteichoic acid (n=24), linked, unsubstituted + 24 UDP-N-acetyl-alpha-D-glucosamine(2-) <-> 24 H+ + Isoheptadecanoyllipoteichoic acid (n=24), linked, N-acetyl-D-glucosamine + 24 UDP | cytosol | 2.7.8.- | G206_RS44605 | -
UAPGR: UDP-N-acetylenolpyruvoylglucosamine reductase | H+ + NADPH + UDP-N-acetyl-3-O-(1-carboxyvinyl)-D-glucosamine -> NADP+ + UDP-N-acetylmuramate | cytosol | 1.1.1.158 | WP_000149788.1 or G206_RS47570 | -
UAMAS: UDP-N-acetylmuramoyl-L-alanine synthetase | L-alanine + ATP + UDP-N-acetylmuramate -> ADP + H+ + phosphate + UDP-N-acetylmuramoyl-L-alanine | cytosol | 6.3.2.8 | G206_RS42560 or (WP_000167217.1 or WP_000919233.1) | -
UAMAGS: UDP-N-acetylmuramoyl-L-alanyl-D-glutamate synthetase | ATP + D-Glutamate + UDP-N-acetylmuramoyl-L-alanine -> ADP + H+ + phosphate + UDP-N-acetylmuramoyl-L-alanyl-D-glutamate | cytosol | 6.3.2.9 | G206_RS42545 | -
AMAGLL: UDP-N-acetylmuramoyl-L-alanyl-D-glutamate:L-lysine ligase | ATP + L-lysine + UDP-N-acetylmuramoyl-L-alanyl-D-glutamate <-> ADP + H+ + phosphate + UDP-N-acetylmuramoyl-L-alanyl-alpha-D-glutamyl-L-lysine | cytosol | - | WP_001531806.1 or G206_RS40160 | -
UAAGDS: UDP-N-acetylmuramoyl-L-alanyl-D-glutamyl-meso-2,6-diaminopimelate synthetase | meso-2,6-Diaminoheptanedioate + ATP + UDP-N-acetylmuramoyl-L-alanyl-D-glutamate -> ADP + H+ + phosphate + UDP-N-acetylmuramoyl-L-alanyl-D-gamma-glutamyl-meso-2,6-diaminopimelate | cytosol | 6.3.2.13 | G206_RS42530 | -
UGMDDS: UDP-N-acetylmuramoyl-L-alanyl-D-glutamyl-meso-2,6-diaminopimeloyl-D-alanyl-D-alanine synthetase | D-Alanyl-D-alanine + ATP + UDP-N-acetylmuramoyl-L-alanyl-D-gamma-glutamyl-meso-2,6-diaminopimelate -> ADP + H+ + phosphate + UDP-N-acetylmuramoyl-L-alanyl-D-glutamyl-meso-2,6-diaminopimeloyl-D-alanyl-D-alanine | cytosol | 6.3.2.15 | - | -
PAPPT3: phospho-N-acetylmuramoyl-pentapeptide-transferase (meso-2,6-diaminopimelate) | Undecaprenyl phosphate + UDP-N-acetylmuramoyl-L-alanyl-D-glutamyl-meso-2,6-diaminopimeloyl-D-alanyl-D-alanine -> Undecaprenyl-diphospho-N-acetylmuramoyl-L-alanyl-D-glutamyl-meso-2,6-diaminopimeloyl-D-alanyl-D-alanine + UMP | cytosol | 2.7.8.13 | WP_000964138.1 or G206_RS42540 | -
UAGPT3: UDP-N-acetylglucosamine-N-acetylmuramyl-(pentapeptide)pyrophosphoryl-undecaprenol N-acetylglucosamine transferase | UDP-N-acetyl-alpha-D-glucosamine(2-) + Undecaprenyl-diphospho-N-acetylmuramoyl-L-alanyl-D-glutamyl-meso-2,6-diaminopimeloyl-D-alanyl-D-alanine -> H+ + Undecaprenyl-diphospho-N-acetylmuramoyl-(N-acetylglucosamine)-L-ala-D-glu-meso-2,6-diaminopimeloyl-D-ala-D-ala + UDP | cytosol | 2.4.1.227 | WP_000016610.1 or G206_RS42555 | -
GLNSP3: glutamine synthetase (uaagmda) | ATP + Ammonium + Undecaprenyl-diphospho-N-acetylmuramoyl-(N-acetylglucosamine)-L-ala-D-glu-meso-2,6-diaminopimeloyl-D-ala-D-ala -> ADP + H+ + phosphate + Undecaprenyl-diphospho-N-acetylmuramoyl-(N-acetylglucosamine)-L-alanyl-D-glutaminyl-meso-2,6-diaminopimeloyl-D-alanyl-D-alanine | cytosol | 6.3.1.2 | G206_RS42115 | -
PEPGLY: Peptidoglycan subunit synthesis | Peptidoglycan polymer (n-1 subunits) + H+ + Undecaprenyl-diphospho-N-acetylmuramoyl-(N-acetylglucosamine)-L-ala-D-glu-meso-2,6-diaminopimeloyl-D-ala-D-ala -> Peptidoglycan polymer (n subunits) + CO2 + Undecaprenyl diphosphate | cytosol | - | G206_RS46230 or G206_RS44995 | -
UDCPDP: undecaprenyl-diphosphatase | H2O + Undecaprenyl diphosphate -> H+ + phosphate + Undecaprenyl phosphate | cytosol | 3.6.1.27 | G206_RS28400 or WP_001281933.1 or WP_001531378.1 | -
ACGAMT: UDP-N-acetylglucosamine:undecaprenylphosphate N-acetylglucosamine -1-phosphate transferase | UDP-N-acetyl-alpha-D-glucosamine(2-) + Undecaprenyl phosphate -> UMP + Undecaprenyl diphospho N-acetyl-glucosamine | cytosol | 2.7.8.33 | G206_RS44605 | -
PAPPT2: phospho-N-acetylmuramoyl-pentapeptide-transferase (gamma-glutamate) | UDP-N-acetylmuramoyl-L-alanyl-gamma-D-glutamyl-L-lysyl-D-alanyl-D-alanine + Undecaprenyl phosphate -> Undecaprenyl-diphospho-N-acetylmuramoyl-L-alanyl-gamma-D-glutamyl-L-lysyl-D-alanyl-D-alanine + UMP | cytosol | 2.7.8.13 | G206_RS42540 or WP_000964138.1 | -
UAGPT2: UDP-N-acetylglucosamine-N-acetylmuramyl-(pentapeptide)pyrophosphoryl-undecaprenol N-acetylglucosamine transferase | Undecaprenyl-diphospho-N-acetylmuramoyl-L-alanyl-gamma-D-glutamyl-L-lysyl-D-alanyl-D-alanine + UDP-N-acetyl-alpha-D-glucosamine(2-) -> H+ + Undecaprenyl-diphospho-N-acetylmuramoyl-(N-acetylglucosamine)-L-alanyl-gamma-D-glutamyl-L-lysyl-D-alanyl-D-alanine + UDP | cytosol | 2.4.1.227 | G206_RS42555 or WP_000016610.1 | -
GLNSP2: glutamine synthetase (uaaGgla) | ATP + Ammonium + Undecaprenyl-diphospho-N-acetylmuramoyl-(N-acetylglucosamine)-L-alanyl-gamma-D-glutamyl-L-lysyl-D-alanyl-D-alanine -> ADP + H+ + phosphate + Undecaprenyl-diphospho-N-acetylmuramoyl-(N-acetylglucosamine)-L-alanyl-D-isoglutaminyl-L-lysyl-D-alanyl-D-alanine | cytosol | 6.3.1.2 | G206_RS42115 | -
UDCPDPS: Undecaprenyl diphosphate synthase | Farnesyl diphosphate + 8 Isopentenyl diphosphate -> 8 Diphosphate + Undecaprenyl diphosphate | cytosol | 2.5.1.31 | G206_RS45150 | -
URFGTT | 2-Octaprenyl-6-methoxy-1,4-benzoquinone + S-Adenosyl-L-methionine -> 2-Octaprenyl-3-methyl-6-methoxy-1,4-benzoquinone + S-Adenosyl-L-homocysteine + H+ | cytosol | 2.1.1.- | 1275974.3.4306_13.peg | -

Genes: G206_RS44605, WP_001531806.1, G206_RS40160, WP_000964138.1, G206_RS42540, WP_000769990.1, G206_RS37495, WP_000372354.1, G206_RS37500, G206_RS32360, WP_001750634.1, G206_RS46155, G206_RS39500, 1275974.3.4439_5_4.peg, G206_RS42115, WP_001272784.1, G206_RS45895, G206_RS32560, G206_RS28410, G206_RS46230, G206_RS44995, 1275974.3.870_3.peg, G206_RS44635, G206_RS44640, G206_RS39845, WP_001533109.1, G206_RS42530, G206_RS42555, WP_000016610.1, G206_RS42545, G206_RS42560, WP_000167217.1, WP_000919233.1, WP_000149788.1, G206_RS47570, G206_RS28400, WP_001281933.1, WP_001531378.1, G206_RS45150, 1275974.3.4306_13.peg